# beta-Alanine metabolism - Synechococcus sp. KORDI-49
KEGG pathway synr00410
Organism: Synechococcus sp. KORDI-49 (Prokaryotes > Bacteria > Cyanobacteriota > Synechococcus)
Derived from the reference map by orthology, which does not show that the pathway is active here.
Class: Metabolism > Metabolism of other amino acids

[Reactions]
- beta-Alanine => Pantothenate. ATP + (R)-Pantoate + beta-Alanine <=> AMP + Diphosphate + Pantothenate (R02473, EC 6.3.2.1). Catalysed by pantoate ligase / CMP/dCMP kinase: KR49_11150.
- 3-Ureidopropionate <=> beta-Alanine. 3-Ureidopropionate + H2O <=> beta-Alanine + CO2 + Ammonia (R00905, EC 3.5.1.6). Catalysed by beta-ureidopropionase / N-carbamoyl-L-amino-acid hydrolase: KR49_12955.
- 3-Aminopropanal => beta-Alanine. 3-Aminopropanal + NAD+ + H2O <=> beta-Alanine + NADH + H+ (R00904, EC 1.2.1.3). Catalysed by aldehyde dehydrogenase (NAD+): KR49_11540.
- 4-Aminobutyraldehyde => 4-Aminobutanoate. 4-Aminobutyraldehyde + NAD+ + H2O <=> 4-Aminobutanoate + NADH + H+ (R02549, EC 1.2.1.3). Catalysed by aldehyde dehydrogenase (NAD+): KR49_11540.
